A KEGG organism pathway
Organism: Chryseobacterium sp. JV274 (Prokaryotes > Bacteria > Bacteroidota > Chryseobacterium)
Projected from a reference pathway through KEGG orthologs, so not all of it need apply to this organism.

Reaction sequence 1:
Step 1: beta-D-Glucose 6-phosphate => D-Glucono-1,5-lactone 6-phosphate. beta-D-Glucose 6-phosphate + NADP+ <=> D-Glucono-1,5-lactone 6-phosphate + NADPH + H+ (R02736, EC 1.1.1.363, 1.1.1.49). Catalysed by glucose-6-phosphate 1-dehydrogenase: zwf (CHRYMOREF3P_0894). Alternatively: beta-D-Glucose 6-phosphate + NAD+ <=> D-Glucono-1,5-lactone 6-phosphate + NADH + H+ (R10907, EC 1.1.1.363). Catalysed by glucose-6-phosphate 1-dehydrogenase: zwf.
Step 2: D-Glucono-1,5-lactone 6-phosphate => 6-Phospho-D-gluconate. D-Glucono-1,5-lactone 6-phosphate + H2O <=> 6-Phospho-D-gluconate (R02035, EC 3.1.1.31). Catalysed by 6-phosphogluconolactonase: CHRYMOREF3P_0893.
Step 3: 6-Phospho-D-gluconate => D-Ribulose 5-phosphate. 6-Phospho-D-gluconate + NADP+ <=> D-Ribulose 5-phosphate + CO2 + NADPH + H+ (R01528, EC 1.1.1.44). Catalysed by 6-phosphogluconate dehydrogenase: gndA (CHRYMOREF3P_0895). Alternatively: 6-Phospho-D-gluconate + NAD+ <=> D-Ribulose 5-phosphate + CO2 + NADH + H+ (R10221, EC 1.1.1.343). Catalysed by 6-phosphogluconate dehydrogenase: gndA.
Step 4: D-Ribulose 5-phosphate <=> D-Xylulose 5-phosphate (R01529, EC 5.1.3.1). Catalysed by ribulose-phosphate 3-epimerase: rpe (CHRYMOREF3P_4887).
Step 5: From the product of step 3: D-Ribulose 5-phosphate <=> D-Ribose 5-phosphate. D-Ribose 5-phosphate <=> D-Ribulose 5-phosphate (R01056, EC 5.3.1.6). Catalysed by ribose 5-phosphate isomerase B: rpiB (CHRYMOREF3P_2874).
Step 6: D-Ribose 5-phosphate + D-Xylulose 5-phosphate <=> Sedoheptulose 7-phosphate + D-Glyceraldehyde 3-phosphate. Sedoheptulose 7-phosphate + D-Glyceraldehyde 3-phosphate <=> D-Ribose 5-phosphate + D-Xylulose 5-phosphate (R01641, EC 2.2.1.1). Catalysed by transketolase: CHRYMOREF3P_3819, CHRYMOREF3P_3820.
Step 7: Sedoheptulose 7-phosphate + D-Glyceraldehyde 3-phosphate <=> D-Erythrose 4-phosphate + D-Fructose 6-phosphate (R08575, EC 2.2.1.2). Catalysed by transaldolase: tal (CHRYMOREF3P_0823).
Step 8: D-Erythrose 4-phosphate + D-Xylulose 5-phosphate <=> D-Fructose 6-phosphate + D-Glyceraldehyde 3-phosphate. D-Fructose 6-phosphate + D-Glyceraldehyde 3-phosphate <=> D-Erythrose 4-phosphate + D-Xylulose 5-phosphate (R01067, EC 2.2.1.1). Catalysed by transketolase: CHRYMOREF3P_3819, CHRYMOREF3P_3820.
Step 9: D-Fructose 6-phosphate <=> alpha-D-Glucose 6-phosphate. alpha-D-Glucose 6-phosphate <=> D-Fructose 6-phosphate (R13199, EC 5.3.1.9). Catalysed by glucose-6-phosphate isomerase: pgi (CHRYMOREF3P_2653).
Step 10: alpha-D-Glucose 6-phosphate <=> beta-D-Glucose 6-phosphate (R02739, EC 5.3.1.9). Catalysed by glucose-6-phosphate isomerase: pgi.

Reaction sequence 2 (genes listed for only part of it):
Step 1: D-Ribulose 5-phosphate + Formaldehyde <=> D-arabino-Hex-3-ulose 6-phosphate. Reaction R05338. No gene is listed for this step.
Step 2: D-arabino-Hex-3-ulose 6-phosphate <=> D-Fructose 6-phosphate. Reaction R05339. No gene is listed for this step.
Step 3: D-Fructose 6-phosphate => D-Fructose 1,6-bisphosphate. ATP + D-Fructose 6-phosphate <=> ADP + D-Fructose 1,6-bisphosphate (R00756, EC 2.7.1.11). Catalysed by 6-phosphofructokinase 1: pfkA (CHRYMOREF3P_2159); 6-phosphofructokinase 2: pfkB (CHRYMOREF3P_0122).
Step 4: D-Fructose 1,6-bisphosphate <=> D-Glyceraldehyde 3-phosphate. D-Fructose 1,6-bisphosphate <=> Glycerone phosphate + D-Glyceraldehyde 3-phosphate (R01068, EC 4.1.2.13). Catalysed by fructose-bisphosphate aldolase, class II: fbaA (CHRYMOREF3P_2939).

Further reactions:
  2-Dehydro-3-deoxy-6-phospho-D-gluconate <=> D-Glyceraldehyde 3-phosphate + Pyruvate (R05605, EC 4.1.2.14). Catalysed by 2-dehydro-3-deoxyphosphogluconate aldolase / (4S)-4-hydroxy-2-oxoglutarate aldolase: CHRYMOREF3P_1152.
  D-Ribose 5-phosphate <=> 5-Phospho-alpha-D-ribose 1-diphosphate. ATP + D-Ribose 5-phosphate <=> AMP + 5-Phospho-alpha-D-ribose 1-diphosphate (R01049, EC 2.7.6.1). Catalysed by ribose-phosphate pyrophosphokinase: prs (CHRYMOREF3P_3056).
  2-Dehydro-3-deoxy-D-gluconate => 2-Dehydro-3-deoxy-6-phospho-D-gluconate. ATP + 2-Dehydro-3-deoxy-D-gluconate <=> ADP + 2-Dehydro-3-deoxy-6-phospho-D-gluconate (R01541, EC 2.7.1.45). Catalysed by 2-dehydro-3-deoxygluconokinase: CHRYMOREF3P_1153.
  D-Glyceraldehyde 3-phosphate => 3-Phospho-D-glycerate. D-Glyceraldehyde 3-phosphate + NADP+ + H2O <=> 3-Phospho-D-glycerate + NADPH + H+ (R01058, EC 1.2.1.9). Catalysed by glyceraldehyde-3-phosphate dehydrogenase (NADP+): gapN (CHRYMOREF3P_1040).
  D-Fructose 1,6-bisphosphate => D-Fructose 6-phosphate. D-Fructose 1,6-bisphosphate + H2O <=> D-Fructose 6-phosphate + Orthophosphate (R00762, EC 3.1.3.11). Catalysed by fructose-1,6-bisphosphatase I: fbp (CHRYMOREF3P_1676).
  alpha-D-Glucose 6-phosphate <=> beta-D-Fructose 6-phosphate (R02740, EC 5.3.1.9). Catalysed by glucose-6-phosphate isomerase: pgi.
  D-Glucono-1,5-lactone => D-Gluconic acid. D-Glucono-1,5-lactone + H2O <=> D-Gluconic acid (R01519, EC 3.1.1.17). Catalysed by gluconolactonase: CHRYMOREF3P_4418.
  D-Ribose <=> D-Ribose 5-phosphate. ATP + D-Ribose <=> ADP + D-Ribose 5-phosphate (R01051, EC 2.7.1.15). Catalysed by ribokinase: CHRYMOREF3P_1916.
  alpha-D-Ribose 1-phosphate <=> D-Ribose 5-phosphate (R01057, EC 5.4.2.2). Catalysed by phosphoglucomutase: pgcA (CHRYMOREF3P_0664).
  beta-D-Glucose <=> D-Glucono-1,5-lactone. beta-D-Glucose + NAD+ <=> D-Glucono-1,5-lactone + NADH + H+ (R01520, EC 1.1.1.47). Catalysed by glucose 1-dehydrogenase: gdhII (CHRYMOREF3P_3733).
  beta-D-Glucose <=> D-Glucono-1,5-lactone. beta-D-Glucose + NADP+ <=> D-Glucono-1,5-lactone + NADPH + H+ (R01521, EC 1.1.1.47). Catalysed by glucose 1-dehydrogenase: gdhII.
  2-Deoxy-D-ribose 5-phosphate <=> D-Glyceraldehyde 3-phosphate. 2-Deoxy-D-ribose 5-phosphate <=> D-Glyceraldehyde 3-phosphate + Acetaldehyde (R01066, EC 4.1.2.4). Catalysed by deoxyribose-phosphate aldolase: CHRYMOREF3P_2133.
  Deoxyribose <=> 2-Deoxy-D-ribose 5-phosphate. 2-Deoxy-D-ribose 5-phosphate + ADP <=> Deoxyribose + ATP (R02750, EC 2.7.1.15). Catalysed by ribokinase: CHRYMOREF3P_1916.

This pathway is Pentose phosphate pathway - Chryseobacterium sp. JV274.
KEGG pathway chrj00030
Class: Metabolism > Carbohydrate metabolism

Modules complete in this genome:
  Pentose phosphate pathway (Pentose phosphate cycle) (M00004)
  PRPP biosynthesis, ribose-5P => PRPP (M00005)
  Pentose phosphate pathway, oxidative phase, glucose-6P => ribulose-5P (M00006)
  Pentose phosphate pathway, non-oxidative phase, fructose-6P => ribose-5P (M00007)
  Galacturonate degradation, bacteria, galacturonate => pyruvate + glyceraldehyde-3P (M00631)
